A KEGG organism pathway
Organism: Arthrobacter citreus (Prokaryotes > Bacteria > Actinomycetota > Arthrobacter) (part 7 of 8)
Projected from a reference pathway through KEGG orthologs, so not all of it need apply to this organism.

Further reactions:
Thiamin diphosphate <=> Thiamin monophosphate. Thiamin diphosphate + H2O <=> Thiamin monophosphate + Orthophosphate (R00615, EC 3.6.1.-). Catalysed by ribosome biogenesis GTPase / thiamine phosphate phosphatase: rsgA.
Thiamin diphosphate <=> Thiamin triphosphate. Thiamin diphosphate + ADP <=> Thiamin triphosphate + AMP (R11319, EC 2.7.4.3). Catalysed by adenylate kinase: HPK19_18675.
Inositol 1-phosphate <=> myo-Inositol. Inositol 1-phosphate + H2O <=> myo-Inositol + Orthophosphate (R01185, EC 3.1.3.25). Catalysed by myo-inositol-1(or 4)-monophosphatase: HPK19_10290.
myo-Inositol <=> 2,4,6/3,5-Pentahydroxycyclohexanone. myo-Inositol + NAD+ <=> 2,4,6/3,5-Pentahydroxycyclohexanone + NADH + H+ (R01183, EC 1.1.1.18). Catalysed by myo-inositol 2-dehydrogenase / D-chiro-inositol 1-dehydrogenase: HPK19_00475, iolG (HPK19_08795).
2,4,6/3,5-Pentahydroxycyclohexanone <=> 3D-3,5/4-Trihydroxycyclohexane-1,2-dione. 2,4,6/3,5-Pentahydroxycyclohexanone <=> 3D-3,5/4-Trihydroxycyclohexane-1,2-dione + H2O (R02782, EC 4.2.1.44). Catalysed by inosose dehydratase: iolE (HPK19_00480), iolE (HPK19_08775).
3D-3,5/4-Trihydroxycyclohexane-1,2-dione <=> 5-Deoxy-D-glucuronate. 3D-3,5/4-Trihydroxycyclohexane-1,2-dione + H2O <=> 5-Deoxy-D-glucuronate (R08603, EC 3.7.1.22). Catalysed by 3D-(3,5/4)-trihydroxycyclohexane-1,2-dione acylhydrolase (decyclizing): iolD (HPK19_00490), iolD (HPK19_08780).
5-Deoxy-D-glucuronate <=> 2-Deoxy-5-keto-D-gluconic acid (R08503, EC 5.3.1.30). Catalysed by 5-deoxy-glucuronate isomerase: iolB (HPK19_00495), HPK19_08770.
Links Menaquinol and Menaquinone. 2 Menaquinol + Oxygen + n H+ <=> 2 Menaquinone + 2 H2O + n H+ (R09492, EC 7.1.1.5). Catalysed by cytochrome aa3-600 menaquinol oxidase subunit II: qoxA (HPK19_10860); cytochrome aa3-600 menaquinol oxidase subunit I: qoxB (HPK19_10855); cytochrome aa3-600 menaquinol oxidase subunit III: HPK19_10850; cytochrome aa3-600 menaquinol oxidase subunit IV: qoxD (HPK19_10845).
2-Polyprenyl-6-methoxy-1,4-benzoquinone <=> 2-Polyprenyl-3-methyl-6-methoxy-1,4-benzoquinone. 2-Polyprenyl-6-methoxy-1,4-benzoquinone + S-Adenosyl-L-methionine <=> 2-Polyprenyl-3-methyl-6-methoxy-1,4-benzoquinone + S-Adenosyl-L-homocysteine (R08774). Catalysed by demethylmenaquinone methyltransferase / 2-methoxy-6-polyprenyl-1,4-benzoquinol methylase: HPK19_02910.
Links Ubiquinol and Ubiquinone. 2 Ubiquinol + Oxygen + 4 H+ <=> 2 Ubiquinone + 2 H2O + 4 H+ (R11325, EC 7.1.1.7). Catalysed by cytochrome bd ubiquinol oxidase subunit I: HPK19_15570, HPK19_20160, HPK19_20300; cytochrome bd ubiquinol oxidase subunit II: HPK19_10405, cydB (HPK19_15565), cydB (HPK19_20155), HPK19_20305.
meso-2,6-Diaminoheptanedioate <=> UDP-N-acetylmuramoyl-L-alanyl-gamma-D-glutamyl-meso-2,6-diaminopimelate. ATP + UDP-N-acetylmuramoyl-L-alanyl-D-glutamate + meso-2,6-Diaminoheptanedioate <=> ADP + Orthophosphate + UDP-N-acetylmuramoyl-L-alanyl-gamma-D-glutamyl-meso-2,6-diaminopimelate (R02788, EC 6.3.2.13). Catalysed by UDP-N-acetylmuramoyl-L-alanyl-D-glutamate--2,6-diaminopimelate ligase: HPK19_10045.
UDP-N-acetylmuramoyl-L-alanyl-gamma-D-glutamyl-meso-2,6-diaminopimelate <=> UDP-N-acetylmuramoyl-L-alanyl-D-glutamyl-6-carboxy-L-lysyl-D-alanyl-D-alanine. ATP + UDP-N-acetylmuramoyl-L-alanyl-gamma-D-glutamyl-meso-2,6-diaminopimelate + D-Alanyl-D-alanine <=> ADP + Orthophosphate + UDP-N-acetylmuramoyl-L-alanyl-D-glutamyl-6-carboxy-L-lysyl-D-alanyl-D-alanine (R04617, EC 6.3.2.10). Catalysed by UDP-N-acetylmuramoyl-tripeptide--D-alanyl-D-alanine ligase: HPK19_19030.
UDP-N-acetylmuramoyl-L-alanyl-D-glutamyl-6-carboxy-L-lysyl-D-alanyl-D-alanine <=> Undecaprenyl-diphospho-N-acetylmuramoyl-L-alanyl-D-glutamyl-meso-2,6-diaminopimeloyl-D-alanyl-D-alanine. UDP-N-acetylmuramoyl-L-alanyl-D-glutamyl-6-carboxy-L-lysyl-D-alanyl-D-alanine + di-trans,poly-cis-Undecaprenyl phosphate <=> UMP + Undecaprenyl-diphospho-N-acetylmuramoyl-L-alanyl-D-glutamyl-meso-2,6-diaminopimeloyl-D-alanyl-D-alanine (R05630, EC 2.7.8.13). Catalysed by phospho-N-acetylmuramoyl-pentapeptide-transferase: mraY (HPK19_09245), HPK19_10040.
Undecaprenyl-diphospho-N-acetylmuramoyl-L-alanyl-D-glutamyl-meso-2,6-diaminopimeloyl-D-alanyl-D-alanine <=> Undecaprenyl-diphospho-N-acetylmuramoyl-(N-acetylglucosamine)-L-alanyl-D-glutamyl-meso-2,6-diaminopimeloyl-D-alanyl-D-alanine. Undecaprenyl-diphospho-N-acetylmuramoyl-L-alanyl-D-glutamyl-meso-2,6-diaminopimeloyl-D-alanyl-D-alanine + UDP-N-acetyl-alpha-D-glucosamine <=> Undecaprenyl-diphospho-N-acetylmuramoyl-(N-acetylglucosamine)-L-alanyl-D-glutamyl-meso-2,6-diaminopimeloyl-D-alanyl-D-alanine + UDP (R05032, EC 2.4.1.227). Catalysed by UDP-N-acetylglucosamine--N-acetylmuramyl-(pentapeptide) pyrophosphoryl-undecaprenol N-acetylglucosamine transferase: HPK19_07120, murG (HPK19_10025).
Sucrose <=> D-Glucose + D-Fructose. Sucrose + H2O <=> D-Fructose + D-Glucose (R00801, EC 3.2.1.20). Catalysed by alpha-glucosidase: HPK19_13670.
alpha,alpha'-Trehalose 6-phosphate <=> D-Glucose. H2O + alpha,alpha'-Trehalose 6-phosphate <=> D-Glucose + D-Glucose 6-phosphate (R00837, EC 3.2.1.122, 3.2.1.93). Catalysed by trehalose-6-phosphate hydrolase: treC (HPK19_17375); maltose-6'-phosphate glucosidase: HPK19_17680.
D-Glucuronolactone <=> D-Glucarate. D-Glucuronolactone + NAD+ + 2 H2O <=> D-Glucarate + NADH + H+ (R02957, EC 1.2.1.3). Catalysed by aldehyde dehydrogenase (NAD+): HPK19_10805, HPK19_14095.
2,5-Dioxopentanoate <=> 2-Oxoglutarate. 2,5-Dioxopentanoate + NAD+ + H2O <=> 2-Oxoglutarate + NADH + H+ (R11768, EC 1.2.1.-). Catalysed by alpha-ketoglutaric semialdehyde dehydrogenase: HPK19_12860.
L-Arabinose <=> L-Ribulose (R01761, EC 5.3.1.4). Catalysed by L-arabinose isomerase: araA (HPK19_08090).
O-Succinyl-L-homoserine <=> 2-Oxobutanoate. O-Succinyl-L-homoserine + H2O <=> 2-Oxobutanoate + Succinate + Ammonia (R00999, EC 2.5.1.48). Catalysed by cystathionine gamma-synthase: HPK19_08855.
O-Succinyl-L-homoserine <=> L-Homocysteine. O-Succinyl-L-homoserine + Hydrogen sulfide <=> L-Homocysteine + Succinate (R01288, EC 2.5.1.48). Catalysed by cystathionine gamma-synthase: HPK19_08855.
Indole-3-acetaldehyde <=> Indole-3-acetate. Indole-3-acetaldehyde + NAD+ + H2O <=> Indole-3-acetate + NADH + H+ (R02678, EC 1.2.1.3). Catalysed by aldehyde dehydrogenase (NAD+): HPK19_10805, HPK19_14095.
L-Tryptophan <=> Indolepyruvate. L-Tryptophan + H2O + Oxygen <=> Indolepyruvate + Ammonia + Hydrogen peroxide (R00677, EC 1.4.3.2). Catalysed by L-amino-acid oxidase: HPK19_12970, HPK19_15545.
(Indol-3-yl)acetamide <=> Indole-3-acetate. (Indol-3-yl)acetamide + H2O <=> Indole-3-acetate + Ammonia (R03096, EC 3.5.1.4). Catalysed by amidase: HPK19_24725.
Phenylacetyl-CoA <=> Phenylacetic acid. Phenylacetyl-CoA + H2O <=> Phenylacetic acid + CoA (R09840, EC 3.1.2.-). Catalysed by acyl-CoA thioesterase: HPK19_25550.
L-Formylkynurenine <=> Formylanthranilate. L-Formylkynurenine + H2O <=> Formylanthranilate + L-Alanine (R03936, EC 3.7.1.3). Catalysed by kynureninase: kynU.
Formylanthranilate <=> Anthranilate. Formylanthranilate + H2O <=> Formate + Anthranilate (R00988, EC 3.5.1.9). Catalysed by arylformamidase: kynB.
Anthranilate <=> L-Kynurenine. L-Kynurenine + H2O <=> Anthranilate + L-Alanine (R00987, EC 3.7.1.3). Catalysed by kynureninase: kynU.
Anthranilate <=> 3-Hydroxyanthranilate. Anthranilate + FADH2 + Oxygen <=> 3-Hydroxyanthranilate + FAD + H2O (R09517, EC 1.14.14.8). Catalysed by anthranilate 3-monooxygenase (FAD) / 4-hydroxyphenylacetate 3-monooxygenase: HPK19_02390.
3-Hydroxyanthranilate <=> Cinnavalininate. 2 3-Hydroxyanthranilate + 4 Oxygen <=> Cinnavalininate + 2 Superoxide + 2 Hydrogen peroxide + 2 H+ (R02670, EC 1.11.1.21, 1.11.1.6). Catalysed by catalase: HPK19_13030, HPK19_16435; catalase-peroxidase: katG.
Nicotinate D-ribonucleotide <=> Nicotinate. Nicotinate D-ribonucleotide + Diphosphate + ADP + Orthophosphate <=> Nicotinate + 5-Phospho-alpha-D-ribose 1-diphosphate + ATP + H2O + H+ (R01724, EC 6.3.4.21). Catalysed by nicotinate phosphoribosyltransferase: HPK19_12765, HPK19_22175.
Nicotinate D-ribonucleotide <=> Nicotinate D-ribonucleoside. Nicotinate D-ribonucleotide + H2O <=> Nicotinate D-ribonucleoside + Orthophosphate (R03346, EC 3.1.3.5). Catalysed by 5'-nucleotidase: HPK19_01435, HPK19_15135; 2',3'-cyclic-nucleotide 2'-phosphodiesterase / 3'-nucleotidase / 5'-nucleotidase: HPK19_11325.
Nicotinate D-ribonucleoside <=> Nicotinate. Nicotinate D-ribonucleoside + Orthophosphate <=> Nicotinate + alpha-D-Ribose 1-phosphate + H+ (R02295, EC 2.4.2.1). Catalysed by purine-nucleoside phosphorylase: HPK19_02520, HPK19_17400; purine-nucleoside phosphorylase: deoD.
NAD+ <=> NADP+. ATP + NAD+ <=> ADP + NADP+ (R00104, EC 2.7.1.23). Catalysed by NAD+ kinase: HPK19_12010.
dGDP <=> dGTP. dGTP + Pyruvate <=> dGDP + Phosphoenolpyruvate (R01858, EC 2.7.1.40). Catalysed by pyruvate kinase: HPK19_06205, pyk.
dGDP <=> dGMP. ATP + dGMP <=> ADP + dGDP (R02090, EC 2.7.4.8). Catalysed by guanylate kinase: gmk.
dCDP <=> dCMP. ATP + dCMP <=> ADP + dCDP (R01665, EC 2.7.4.25). Catalysed by CMP/dCMP kinase: HPK19_02845.
4-Methyl-2-oxopentanoate <=> L-Leucine. L-Leucine + H2O + NAD+ <=> 4-Methyl-2-oxopentanoate + Ammonia + NADH + H+ (R01088, EC 1.4.1.9). Catalysed by leucine dehydrogenase: HPK19_01730.
Links Enzyme N6-(lipoyl)lysine + 4-Methyl-2-oxopentanoate and [Dihydrolipoyllysine-residue (2-methylpropanoyl)transferase] S-(3-methylbutanoyl)dihydrolipoyllysine. 4-Methyl-2-oxopentanoate + Enzyme N6-(lipoyl)lysine <=> [Dihydrolipoyllysine-residue (2-methylpropanoyl)transferase] S-(3-methylbutanoyl)dihydrolipoyllysine + CO2 (R01702, EC 1.2.4.4). Catalysed by 2-oxoisovalerate dehydrogenase E1 component subunit alpha: HPK19_01745; 2-oxoisovalerate dehydrogenase E1 component subunit beta: HPK19_01750.
L-Alanine <=> Pyruvate. L-Alanine + NAD+ + H2O <=> Pyruvate + Ammonia + NADH + H+ (R00396, EC 1.4.1.1). Catalysed by alanine dehydrogenase: ald (HPK19_22695).
L-Alanine <=> D-Alanine (R00401, EC 5.1.1.1). Catalysed by alanine racemase: alr (HPK19_19055).
2,3-Dihydroxytoluene <=> 2-Hydroxy-6-keto-2,4-heptadienoate. 2,3-Dihydroxytoluene + Oxygen <=> 2-Hydroxy-6-keto-2,4-heptadienoate (R04089, EC 1.13.11.2). Catalysed by catechol 2,3-dioxygenase: HPK19_00965.
Formate <=> CO2. Formate + NAD+ <=> H+ + CO2 + NADH (R00519, EC 1.17.1.9). Catalysed by formate dehydrogenase major subunit: fdhF (HPK19_00670).
N(omega)-Hydroxyarginine <=> Nitric oxide. 2 N(omega)-Hydroxyarginine + Reduced flavodoxin + 2 Oxygen <=> 2 L-Citrulline + 2 Nitric oxide + Oxidized flavodoxin + 2 H2O (R11713, EC 1.14.14.47). Catalysed by nitric-oxide synthase, bacterial: HPK19_22905.
4-Guanidinobutanamide <=> 4-Guanidinobutanoate. 4-Guanidinobutanamide + H2O <=> 4-Guanidinobutanoate + Ammonia (R03180, EC 3.5.1.4). Catalysed by amidase: HPK19_24725.
L-Arginine <=> D-Arginine (R00567, EC 5.1.1.10). Catalysed by amino-acid racemase: HPK19_00855.
D-Arginine <=> 5-Guanidino-2-oxopentanoate. D-Arginine + 2-Oxo acid <=> 5-Guanidino-2-oxopentanoate + D-Amino acid (R02924, EC 2.6.1.21). Catalysed by D-alanine transaminase: dat.
L-Arginine <=> N(omega)-Hydroxyarginine. 2 L-Arginine + 2 Reduced flavodoxin + 2 Oxygen <=> 2 N(omega)-Hydroxyarginine + 2 Oxidized flavodoxin + 2 H2O (R11712, EC 1.14.14.47). Catalysed by nitric-oxide synthase, bacterial: HPK19_22905.
L-Citrulline <=> L-Arginine. 2 L-Arginine + 3 Reduced flavodoxin + 4 Oxygen <=> 2 L-Citrulline + 2 Nitric oxide + 3 Oxidized flavodoxin + 4 H2O (R11711, EC 1.14.14.47). Catalysed by nitric-oxide synthase, bacterial: HPK19_22905.
Indole <=> L-Tryptophan. L-Serine + Indole <=> L-Tryptophan + H2O (R00674, EC 4.2.1.20). Catalysed by tryptophan synthase alpha chain: HPK19_16305; tryptophan synthase beta chain: trpB.
Pyridoxal phosphate <=> Pyridoxamine phosphate. Pyridoxamine phosphate + H2O + Oxygen <=> Pyridoxal phosphate + Ammonia + Hydrogen peroxide (R00277, EC 1.4.3.5). Catalysed by pyridoxamine 5'-phosphate oxidase: pdxH.
Pyridoxamine phosphate <=> Pyridoxamine. ATP + Pyridoxamine <=> ADP + Pyridoxamine phosphate (R02493, EC 2.7.1.35). Catalysed by pyridoxine kinase: pdxK.
D-Gluconic acid <=> 6-Phospho-D-gluconate. ATP + D-Gluconic acid <=> ADP + 6-Phospho-D-gluconate (R01737, EC 2.7.1.12). Catalysed by gluconokinase: gntK (HPK19_22480).
O-Phospho-L-serine <=> L-Cysteine. O-Phospho-L-serine + Hydrogen sulfide <=> L-Cysteine + Orthophosphate (R07274, EC 2.5.1.47). Catalysed by cysteine synthase: cysK.
Tryptamine <=> Indole-3-acetaldehyde. Tryptamine + H2O + Oxygen <=> Indole-3-acetaldehyde + Ammonia + Hydrogen peroxide (R02173, EC 1.4.3.4). Catalysed by monoamine oxidase: HPK19_11835, HPK19_12785, HPK19_12970, HPK19_15545.
Thymine <=> Thymidine. Thymidine + Orthophosphate <=> Thymine + 2-Deoxy-D-ribose 1-phosphate (R01570, EC 2.4.2.2). Catalysed by pyrimidine-nucleoside phosphorylase: HPK19_02525.
Thymidine <=> dTMP. ATP + Thymidine <=> ADP + dTMP (R01567, EC 2.7.1.21). Catalysed by thymidine kinase: HPK19_17080.
dTTP <=> dTMP. dTTP + H2O <=> dTMP + Diphosphate (R11323, EC 3.6.1.-). Catalysed by nucleoside triphosphate pyrophosphatase: maf.
Thymidine <=> dTMP. dTMP + H2O <=> Thymidine + Orthophosphate (R01569, EC 3.1.3.5). Catalysed by 5'-nucleotidase: HPK19_01435, HPK19_15135; 2',3'-cyclic-nucleotide 2'-phosphodiesterase / 3'-nucleotidase / 5'-nucleotidase: HPK19_11325.
Coenzyme F420 <=> Coenzyme F420-3. ATP + Coenzyme F420 + L-Glutamate <=> ADP + Coenzyme F420-3 + Orthophosphate (R09401, EC 6.3.2.32). Catalysed by gamma-F420-2:alpha-L-glutamate ligase: HPK19_17060, HPK19_17065.
7,8-Diaminononanoate <=> 8-Amino-7-(carboxyamino)nonanoate. 7,8-Diaminononanoate + CO2 <=> 8-Amino-7-(carboxyamino)nonanoate (R12933, EC 6.3.3.3). Catalysed by dethiobiotin synthetase: bioD.
3-Hydroxypimeloyl-CoA <=> 3-Oxopimeloyl-CoA. 3-Hydroxypimeloyl-CoA + NAD+ <=> 3-Oxopimeloyl-CoA + NADH + H+ (R05305, EC 1.1.1.35). Catalysed by 3-hydroxyacyl-CoA dehydrogenase: HPK19_15275.
3-Oxopimeloyl-CoA <=> Glutaryl-CoA. 3-Oxopimeloyl-CoA + CoA <=> Glutaryl-CoA + Acetyl-CoA (R05586, EC 2.3.1.16). Catalysed by acetyl-CoA acyltransferase: HPK19_06805, HPK19_15270.
Biotin <=> Biotinyl-5'-AMP. ATP + Biotin <=> Diphosphate + Biotinyl-5'-AMP (R01074, EC 6.3.4.15). Catalysed by BirA family transcriptional regulator, biotin operon repressor / biotin---[acetyl-CoA-carboxylase] ligase: HPK19_03015.
Biotinyl-5'-AMP <=> Holo-[carboxylase]. Biotinyl-5'-AMP + Apo-[carboxylase] <=> AMP + Holo-[carboxylase] (R05145, EC 6.3.4.15). Catalysed by BirA family transcriptional regulator, biotin operon repressor / biotin---[acetyl-CoA-carboxylase] ligase: HPK19_03015.
Allantoate <=> (S)-Ureidoglycine. Allantoate + H2O <=> (S)-Ureidoglycine + Ammonia + CO2 (R02423, EC 3.5.3.9). Catalysed by allantoate deiminase: HPK19_13465.
HCO3- <=> CO2. HCO3- + H+ <=> CO2 + H2O (R10092, EC 4.2.1.1). Catalysed by carbonic anhydrase: HPK19_12665, HPK19_14755, HPK19_25335; carbonic anhydrase: HPK19_12660; carbonic anhydrase: HPK19_22005.
Starch <=> Dextrin. Starch <=> Dextrin + Maltose (R02112, EC 3.2.1.133). Catalysed by cyclomaltodextrinase / maltogenic alpha-amylase / neopullulanase: HPK19_12195.
Cyclomaltodextrin <=> Maltodextrin. Cyclomaltodextrin + H2O <=> Maltodextrin (R03122, EC 3.2.1.54). Catalysed by cyclomaltodextrinase / maltogenic alpha-amylase / neopullulanase: HPK19_12195.
Maltodextrin <=> Maltose. Maltodextrin + H2O <=> Maltose (R11262, EC 3.2.1.133). Catalysed by cyclomaltodextrinase / maltogenic alpha-amylase / neopullulanase: HPK19_12195.
Maltose <=> D-Glucose. Maltose + H2O <=> 2 D-Glucose (R00028, EC 3.2.1.20). Catalysed by alpha-glucosidase: HPK19_13670.
S-Adenosyl-L-homocysteine <=> S-Inosyl-L-homocysteine. S-Adenosyl-L-homocysteine + H2O <=> S-Inosyl-L-homocysteine + Ammonia (R00193, EC 3.5.4.28). Catalysed by 5-methylthioadenosine/S-adenosylhomocysteine deaminase: HPK19_21945, HPK19_24125.
Tetrahydrobiopterin <=> 4a-Hydroxytetrahydrobiopterin. L-Phenylalanine + Tetrahydrobiopterin + Oxygen <=> L-Tyrosine + 4a-Hydroxytetrahydrobiopterin (R07211, EC 1.14.16.1). Catalysed by phenylalanine-4-hydroxylase: HPK19_16155.
Tetrahydrobiopterin <=> 7,8-Dihydrobiopterin. Tetrahydrobiopterin + NADP+ <=> 7,8-Dihydrobiopterin + NADPH + H+ (R11765, EC 1.5.1.3). Catalysed by dihydrofolate reductase: HPK19_03705.
Tyramine <=> 4-Hydroxyphenylacetaldehyde. Tyramine + H2O + Oxygen <=> 4-Hydroxyphenylacetaldehyde + Ammonia + Hydrogen peroxide (R02382, EC 1.4.3.4). Catalysed by monoamine oxidase: HPK19_11835, HPK19_12785, HPK19_12970, HPK19_15545.
Reduced FMN <=> FMN. Reduced FMN + NADP+ <=> FMN + NADPH + H+ (R05706, EC 1.5.1.38). Catalysed by FMN reductase (NADPH): HPK19_25585.
S-(Hydroxymethyl)glutathione <=> S-Formylglutathione. S-(Hydroxymethyl)glutathione + NAD+ <=> S-Formylglutathione + NADH + H+ (R06983, EC 1.1.1.284). Catalysed by S-(hydroxymethyl)glutathione dehydrogenase / alcohol dehydrogenase: HPK19_14090.
Molybdoenzyme molybdenum cofactor <=> Guanylyl molybdenum cofactor. Molybdoenzyme molybdenum cofactor + GTP <=> Guanylyl molybdenum cofactor + Diphosphate (R11581, EC 2.7.7.77). Catalysed by molybdenum cofactor guanylyltransferase: HPK19_00715.
Molybdoenzyme molybdenum cofactor <=> Cytidylyl molybdenum cofactor. Molybdoenzyme molybdenum cofactor + CTP <=> Cytidylyl molybdenum cofactor + Diphosphate (R11582, EC 2.7.7.76). Catalysed by molybdenum cofactor cytidylyltransferase: HPK19_05420.
Dopamine <=> 3,4-Dihydroxyphenylacetaldehyde. Dopamine + H2O + Oxygen <=> 3,4-Dihydroxyphenylacetaldehyde + Ammonia + Hydrogen peroxide (R04300, EC 1.4.3.4). Catalysed by monoamine oxidase: HPK19_11835, HPK19_12785, HPK19_12970, HPK19_15545.
3-Methoxytyramine <=> 3-Methoxy-4-hydroxyphenylacetaldehyde. 3-Methoxytyramine + H2O + Oxygen <=> 3-Methoxy-4-hydroxyphenylacetaldehyde + Hydrogen peroxide + Ammonia (R04890, EC 1.4.3.4). Catalysed by monoamine oxidase: HPK19_11835, HPK19_12785, HPK19_12970, HPK19_15545.
5-Oxoproline <=> L-Glutamate. ATP + 5-Oxoproline + 2 H2O <=> ADP + Orthophosphate + L-Glutamate (R00251, EC 3.5.2.9). Catalysed by 5-oxoprolinase (ATP-hydrolysing) subunit A: HPK19_06350.
Propanoate <=> Propanoyl-CoA. ATP + Propanoate + CoA <=> ADP + Orthophosphate + Propanoyl-CoA (R00920, EC 6.2.1.13). Catalysed by acetate---CoA ligase (ADP-forming) subunit beta: HPK19_11605.
Propanoate <=> Propanoyl-CoA. ATP + Propanoate + CoA <=> AMP + Diphosphate + Propanoyl-CoA (R00925, EC 6.2.1.1). Catalysed by acetyl-CoA synthetase: acsA, HPK19_22625.
Propanoate <=> Propanoyl phosphate. ATP + Propanoate <=> ADP + Propanoyl phosphate (R01353, EC 2.7.2.1). Catalysed by acetate kinase: HPK19_22675.
D-Galactosamine 6-phosphate <=> D-Tagatose 6-phosphate. D-Galactosamine 6-phosphate + H2O <=> D-Tagatose 6-phosphate + Ammonia (R08365, EC 3.5.99.-). Catalysed by D-galactosamine 6-phosphate deaminase/isomerase: HPK19_17620.
D-Tagatose 6-phosphate <=> D-Tagatose 1,6-bisphosphate. D-Tagatose 6-phosphate + ATP <=> D-Tagatose 1,6-bisphosphate + ADP (R03236, EC 2.7.1.11, 2.7.1.144). Catalysed by 6-phosphofructokinase 1: pfkA; tagatose 6-phosphate kinase: HPK19_17610.
D-Tagatose 1,6-bisphosphate <=> D-Glyceraldehyde 3-phosphate. D-Tagatose 1,6-bisphosphate <=> Glycerone phosphate + D-Glyceraldehyde 3-phosphate (R01069, EC 4.1.2.40). Catalysed by tagatose 1,6-diphosphate aldolase GatY/KbaY: gatY (HPK19_17615).
D-Tagatose 6-phosphate <=> D-Tagatose 1,6-bisphosphate. CTP + D-Tagatose 6-phosphate <=> CDP + D-Tagatose 1,6-bisphosphate (R03237, EC 2.7.1.11). Catalysed by 6-phosphofructokinase 1: pfkA.
D-Tagatose 6-phosphate <=> D-Tagatose 1,6-bisphosphate. UTP + D-Tagatose 6-phosphate <=> UDP + D-Tagatose 1,6-bisphosphate (R03238, EC 2.7.1.11). Catalysed by 6-phosphofructokinase 1: pfkA.
D-Tagatose 6-phosphate <=> D-Tagatose 1,6-bisphosphate. ITP + D-Tagatose 6-phosphate <=> IDP + D-Tagatose 1,6-bisphosphate (R03239, EC 2.7.1.11). Catalysed by 6-phosphofructokinase 1: pfkA.
myo-Inositol 4-phosphate <=> myo-Inositol. myo-Inositol 4-phosphate + H2O <=> myo-Inositol + Orthophosphate (R01186, EC 3.1.3.25). Catalysed by myo-inositol-1(or 4)-monophosphatase: HPK19_10290.
4-Aminobutyraldehyde <=> 4-Aminobutanoate. 4-Aminobutyraldehyde + NADP+ + H2O <=> 4-Aminobutanoate + NADPH + H+ (R01986, EC 1.2.1.3). Catalysed by aldehyde dehydrogenase (NAD+): HPK19_10805, HPK19_14095.
4-Aminobutyraldehyde <=> 4-Aminobutanoate. 4-Aminobutyraldehyde + NAD+ + H2O <=> 4-Aminobutanoate + NADH + H+ (R02549, EC 1.2.1.3). Catalysed by aldehyde dehydrogenase (NAD+): HPK19_10805, HPK19_14095.
Putrescine <=> N-Acetylputrescine. Acetyl-CoA + Putrescine <=> CoA + N-Acetylputrescine (R01154, EC 2.3.1.57). Catalysed by diamine N-acetyltransferase: HPK19_04870.
Putrescine <=> 4-Aminobutyraldehyde. Putrescine + 2-Oxoglutarate <=> 4-Aminobutyraldehyde + L-Glutamate (R01155, EC 2.6.1.82). Catalysed by putrescine aminotransferase: HPK19_20105.
5-Hydroxy-N-formylkynurenine <=> 5-Hydroxykynurenine. 5-Hydroxy-N-formylkynurenine + H2O <=> 5-Hydroxykynurenine + Formate (R04911, EC 3.5.1.9). Catalysed by arylformamidase: kynB.
L-Noradrenaline <=> 3,4-Dihydroxymandelaldehyde. L-Noradrenaline + H2O + Oxygen <=> 3,4-Dihydroxymandelaldehyde + Ammonia + Hydrogen peroxide (R02532, EC 1.4.3.4). Catalysed by monoamine oxidase: HPK19_11835, HPK19_12785, HPK19_12970, HPK19_15545.
3,4-Dihydroxymandelaldehyde <=> L-Adrenaline. L-Adrenaline + H2O + Oxygen <=> 3,4-Dihydroxymandelaldehyde + Methylamine + Hydrogen peroxide (R02919, EC 1.4.3.4). Catalysed by monoamine oxidase: HPK19_11835, HPK19_12785, HPK19_12970, HPK19_15545.
L-Metanephrine <=> 3-Methoxy-4-hydroxyphenylglycolaldehyde. L-Metanephrine + H2O + Oxygen <=> 3-Methoxy-4-hydroxyphenylglycolaldehyde + Hydrogen peroxide + Methylamine (R04894, EC 1.4.3.4). Catalysed by monoamine oxidase: HPK19_11835, HPK19_12785, HPK19_12970, HPK19_15545.
3,4-Dihydroxymandelaldehyde <=> 3,4-Dihydroxyphenylethyleneglycol. 3,4-Dihydroxyphenylethyleneglycol + NAD+ <=> 3,4-Dihydroxymandelaldehyde + NADH + H+ (R04880, EC 1.1.1.1). Catalysed by S-(hydroxymethyl)glutathione dehydrogenase / alcohol dehydrogenase: HPK19_14090; acetaldehyde dehydrogenase / alcohol dehydrogenase: adhE.
L-Normetanephrine <=> 3-Methoxy-4-hydroxyphenylglycolaldehyde. L-Normetanephrine + H2O + Oxygen <=> 3-Methoxy-4-hydroxyphenylglycolaldehyde + Ammonia + Hydrogen peroxide (R04893, EC 1.4.3.4). Catalysed by monoamine oxidase: HPK19_11835, HPK19_12785, HPK19_12970, HPK19_15545.
Creatinine <=> Creatine. Creatinine + H2O <=> Creatine (R01884, EC 3.5.2.10). Catalysed by creatinine amidohydrolase: HPK19_12875.
N-Methylhydantoin <=> N-Carbamoylsarcosine. ATP + N-Methylhydantoin + 2 H2O <=> ADP + Orthophosphate + N-Carbamoylsarcosine (R03187, EC 3.5.2.14). Catalysed by N-methylhydantoinase A: HPK19_05165; N-methylhydantoinase B: HPK19_05170.
L-Glutamate 5-semialdehyde <=> L-Glutamate. L-Glutamate 5-semialdehyde + NAD+ + H2O <=> L-Glutamate + NADH + H+ (R00245, EC 1.2.1.88). Catalysed by 1-pyrroline-5-carboxylate dehydrogenase: pruA.
3'-Phosphoadenylyl sulfate <=> Adenylyl sulfate. 3'-Phosphoadenylyl sulfate + H2O <=> Adenylyl sulfate + Orthophosphate (R00508, EC 3.1.3.7). Catalysed by bifunctional oligoribonuclease and PAP phosphatase NrnA: HPK19_22730.
Parapyruvate <=> Pyruvate. Parapyruvate <=> 2 Pyruvate (R00008, EC 4.1.3.17). Catalysed by 4-hydroxy-4-methyl-2-oxoglutarate aldolase: HPK19_08285.
D-Galactose <=> D-Tagatose (R13545, EC 5.3.1.4). Catalysed by L-arabinose isomerase: araA.
Raffinose <=> Sucrose. Raffinose + H2O <=> D-Galactose + Sucrose (R01103, EC 3.2.1.22). Catalysed by alpha-galactosidase: HPK19_08035, HPK19_08105.
Melibiose <=> D-Glucose. Melibiose + H2O <=> D-Galactose + D-Glucose (R01101, EC 3.2.1.22). Catalysed by alpha-galactosidase: HPK19_08035, HPK19_08105.
D-Gal alpha 1->6D-Gal alpha 1->6D-Glucose <=> D-Galactose. D-Gal alpha 1->6D-Gal alpha 1->6D-Glucose + H2O <=> D-Galactose + Melibiose (R05549, EC 3.2.1.22). Catalysed by alpha-galactosidase: HPK19_08035, HPK19_08105.
Raffinose <=> Stachyose. Stachyose + H2O <=> Raffinose + D-Galactose (R03634, EC 3.2.1.22). Catalysed by alpha-galactosidase: HPK19_08035, HPK19_08105.
sn-Glycerol 3-phosphate <=> Glycerone phosphate. sn-Glycerol 3-phosphate + NAD+ <=> Glycerone phosphate + NADH + H+ (R00842, EC 1.1.1.94). Catalysed by glycerol-3-phosphate dehydrogenase (NAD(P)+): HPK19_02870, HPK19_22320.
sn-Glycerol 3-phosphate <=> Glycerone phosphate. sn-Glycerol 3-phosphate + NADP+ <=> Glycerone phosphate + NADPH + H+ (R00844, EC 1.1.1.94). Catalysed by glycerol-3-phosphate dehydrogenase (NAD(P)+): HPK19_02870, HPK19_22320.
sn-Glycerol 3-phosphate <=> Glycerol. ATP + Glycerol <=> ADP + sn-Glycerol 3-phosphate (R00847, EC 2.7.1.30). Catalysed by glycerol kinase: glpK (HPK19_13815).
sn-Glycerol 3-phosphate <=> Glycerone phosphate. sn-Glycerol 3-phosphate + FAD <=> Glycerone phosphate + FADH2 (R00848, EC 1.1.5.3). Catalysed by glycerol-3-phosphate dehydrogenase: HPK19_13810.
sn-Glycerol 3-phosphate <=> 1-Acyl-sn-glycerol 3-phosphate. Acyl phosphate + sn-Glycerol 3-phosphate <=> 1-Acyl-sn-glycerol 3-phosphate + Orthophosphate (R12241, EC 2.3.1.275). Catalysed by acyl phosphate:glycerol-3-phosphate acyltransferase: plsY (HPK19_07330).
1,2-Diacyl-sn-glycerol <=> Phosphatidate. ATP + 1,2-Diacyl-sn-glycerol <=> ADP + Phosphatidate (R02240, EC 2.7.1.107). Catalysed by diacylglycerol kinase (ATP): HPK19_19845.
1,2-Diacyl-sn-glycerol <=> 3-D-Glucosyl-1,2-diacylglycerol. UDP-glucose + 1,2-Diacyl-sn-glycerol <=> UDP + 3-D-Glucosyl-1,2-diacylglycerol (R02689, EC 2.4.1.315). Catalysed by processive 1,2-diacylglycerol beta-glucosyltransferase: HPK19_06265.
3-D-Glucosyl-1,2-diacylglycerol <=> Diglucosyldiacylglycerol. 3-D-Glucosyl-1,2-diacylglycerol + UDP-glucose <=> Diglucosyldiacylglycerol + UDP (R04377, EC 2.4.1.315). Catalysed by processive 1,2-diacylglycerol beta-glucosyltransferase: HPK19_06265.
Diglucosyldiacylglycerol <=> Glycerophosphoglycoglycerolipid. Phosphatidylglycerol + Diglucosyldiacylglycerol <=> 1,2-Diacyl-sn-glycerol + Glycerophosphoglycoglycerolipid (R05081, EC 2.7.8.20). Catalysed by lipoteichoic acid synthase: HPK19_01335, HPK19_21485.
alpha-Kojibiosyldiacylglycerol <=> Glycerophosphoglycoglycerolipid. Phosphatidylglycerol + alpha-Kojibiosyldiacylglycerol <=> 1,2-Diacyl-sn-glycerol + Glycerophosphoglycoglycerolipid (R10849, EC 2.7.8.20). Catalysed by lipoteichoic acid synthase: HPK19_01335, HPK19_21485.
N-Acetyl-D-glucosamine 6-phosphate <=> D-Glucosamine 6-phosphate. N-Acetyl-D-glucosamine 6-phosphate + H2O <=> D-Glucosamine 6-phosphate + Acetate (R02059, EC 3.5.1.25). Catalysed by N-acetylglucosamine-6-phosphate deacetylase: nagA (HPK19_10570), nagA (HPK19_17600).
N-Acetyl-D-glucosamine 6-phosphate <=> N-Acetylmuramic acid 6-phosphate. (R)-Lactate + N-Acetyl-D-glucosamine 6-phosphate <=> N-Acetylmuramic acid 6-phosphate + H2O (R08555, EC 4.2.1.126). Catalysed by N-acetylmuramic acid 6-phosphate etherase: murQ (HPK19_13550), murQ (HPK19_17570), murQ (HPK19_21285).
3-(Methylthio)propanoate <=> 1,2-Dihydroxy-5-(methylthio)pent-1-en-3-one. 1,2-Dihydroxy-5-(methylthio)pent-1-en-3-one + Oxygen <=> 3-(Methylthio)propanoate + Formate + CO (R07363, EC 1.13.11.53). Catalysed by 1,2-dihydroxy-3-keto-5-methylthiopentene dioxygenase: HPK19_08200.
Lactosylceramide <=> Globotriaosylceramide. H2O + Globotriaosylceramide <=> D-Galactose + Lactosylceramide (R05961, EC 3.2.1.22). Catalysed by alpha-galactosidase: HPK19_08035, HPK19_08105.
CDP-diacylglycerol <=> Phosphatidylglycerophosphate. CDP-diacylglycerol + sn-Glycerol 3-phosphate <=> CMP + Phosphatidylglycerophosphate (R01801, EC 2.7.8.5). Catalysed by CDP-diacylglycerol---glycerol-3-phosphate 3-phosphatidyltransferase: pgsA (HPK19_09295).
Phosphatidylglycerophosphate <=> Phosphatidylglycerol. Phosphatidylglycerophosphate + H2O <=> Phosphatidylglycerol + Orthophosphate (R02029, EC 3.1.3.27). Catalysed by phosphatidylglycerophosphatase: HPK19_23935.
Cardiolipin <=> Phosphatidylglycerol. 2 Phosphatidylglycerol <=> Cardiolipin + Glycerol (R07390, EC 2.7.8.-). Catalysed by cardiolipin synthase A/B: cls (HPK19_17150), cls (HPK19_19135).
D-Glucose 6-phosphate <=> D-Glucose. ATP + D-Glucose <=> ADP + D-Glucose 6-phosphate (R00299, EC 2.7.1.2). Catalysed by glucokinase: HPK19_01330, HPK19_17605.
D-Glucose 6-phosphate <=> D-Fructose 6-phosphate (R00771, EC 5.3.1.9). Catalysed by glucose-6-phosphate isomerase: HPK19_14945.
D-Ornithine <=> 5-Amino-2-oxopentanoic acid. D-Ornithine + 2-Oxo acid <=> 5-Amino-2-oxopentanoic acid + D-Amino acid (R02459, EC 2.6.1.21). Catalysed by D-alanine transaminase: dat.
Glutathione <=> Cys-Gly. Glutathione + H2O <=> Cys-Gly + L-Glutamate (R00494, EC 3.4.19.13). Catalysed by gamma-glutamyltranspeptidase / glutathione hydrolase: ggt (HPK19_01890), ggt (HPK19_15585).
Glutathione <=> (5-L-Glutamyl)-L-amino acid. Glutathione + L-Amino acid <=> Cys-Gly + (5-L-Glutamyl)-L-amino acid (R01262, EC 2.3.2.2). Catalysed by gamma-glutamyltranspeptidase / glutathione hydrolase: ggt.
R-S-Glutathione <=> R-S-Cysteinylglycine. R-S-Glutathione + H2O <=> R-S-Cysteinylglycine + L-Glutamate (R03916, EC 2.3.2.2). Catalysed by gamma-glutamyltranspeptidase / glutathione hydrolase: ggt.
Glutathione disulfide <=> Glutathione. Hydrogen peroxide + 2 Glutathione <=> Glutathione disulfide + 2 H2O (R00274, EC 1.11.1.9). Catalysed by glutathione peroxidase: HPK19_03660, HPK19_11840.
L-Fucose <=> L-Fucono-1,5-lactone. L-Fucose + NAD+ <=> L-Fucono-1,5-lactone + NADH + H+ (R08926, EC 1.1.1.122). Catalysed by D-threo-aldose 1-dehydrogenase: HPK19_23580.
Nitroalkane <=> Nitrite. Ethylnitronate + Oxygen + Reduced FMN <=> Acetaldehyde + Nitrite + FMN + H2O (R00025, EC 1.13.12.16). Catalysed by nitronate monooxygenase: HPK19_00665, HPK19_08290.
Peptide <=> L-Proline. Peptide + H2O <=> L-Proline + Peptide (R00135, EC 3.4.11.5). Catalysed by proline iminopeptidase: HPK19_04855, HPK19_25395.
(R)-Malate <=> Pyruvate. (R)-Malate + NAD+ <=> Pyruvate + CO2 + NADH + H+ (R00215, EC 1.1.1.83). Catalysed by tartrate dehydrogenase/decarboxylase / D-malate dehydrogenase: HPK19_13175.

Name of this pathway: Metabolic pathways - Arthrobacter citreus
KEGG pathway acit01100
